One subsystem of AGORA 1.03 Bifidobacterium longum longum JCM 1217, a genome-scale metabolic model of Bifidobacterium longum longum JCM 1217: 53 reactions and 23 genes.

reaction | equation | compartment | EC | gene rule | PMID
2,3-Cyclic UMP 3-nucleotidohydrolase | 2,3-cyclic UMP(1-) + H2O -> 3-UMP(2-) + H+ | cytosol | - | 565042.11.peg.1484 or 565042.11.peg.1483 | -
2,3-Cyclic CMP 3-nucleotidohydrolase | 2,3-Cyclic CMP + H2O -> 3-cmp + H+ | cytosol | - | 565042.11.peg.1484 or 565042.11.peg.1483 | -
2,3-Cyclic AMP 3-nucleotidohydrolase | 2,3-Cyclic AMP + H2O -> 3-AMP(2-) + H+ | cytosol | - | 565042.11.peg.1484 or 565042.11.peg.1483 | -
2,3-Cyclic GMP 3-nucleotidohydrolase | 2,3-Cyclic GMP + H2O -> 3-GMP + H+ | cytosol | - | 565042.11.peg.1484 or 565042.11.peg.1483 | -
Adenylate Kinase | AMP + ATP <-> 2 ADP | cytosol | 2.7.4.3 | 565042.11.peg.1725 | -
adenylate kinase (Inorganic triphosphate) | AMP + triphosphate(5-) <-> ADP + Diphosphate | cytosol | 2.7.4.3 | 565042.11.peg.1725 | -
Adentylate Kinase (GTP) | AMP + GTP <-> ADP + GDP | cytosol | 2.7.4.10, 2.7.4.4 | 565042.11.peg.1725 | -
Adenylate Cyclase | ATP -> 3,5-cyclic AMP(1-) + Diphosphate | cytosol | 4.6.1.1 | 565042.11.peg.62 | -
ADPribose Diphosphatase | ADPribose + H2O -> AMP + 2 H+ + alpha-D-Ribose 5-phosphate | cytosol | 3.6.1.13 | 565042.11.peg.661 | -
Adenylosuccinate Synthase | L-aspartate(1-) + GTP + IMP -> N6-(1,2-Dicarboxyethyl)-AMP + GDP + 2 H+ + phosphate | cytosol | 6.3.4.4 | 565042.11.peg.96 | -
3, 5-Bisphosphate Nucleotidase | H2O + adenosine 3,5-bismonophosphate(4-) -> AMP + phosphate | cytosol | 3.1.3.7, 3.1.3.97 | - | -
Deoxyguanylate Kinase (dGMP:ATP) | ATP + dGMP <-> ADP + dGDP | cytosol | 2.7.4.12, 2.7.4.13, 2.7.4.8 | 565042.11.peg.1433 | -
adenylate kinase (dGTP) | AMP + dGTP <-> ADP + dGDP | cytosol | - | 565042.11.peg.1725 | -
Nucleoside-Diphosphate Kinase (ATP:dGDP) | ATP + dGDP <-> ADP + dGTP | cytosol | 2.7.4.6 | - | -
IMP Dehydrogenase | H2O + IMP + NAD+ -> H+ + NADH + Xanthosine 5-phosphate | cytosol | 1.1.1.205 | 565042.11.peg.1183 or 565042.11.peg.1602 | -
GMP Synthase | ATP + L-glutamine + H2O + Xanthosine 5-phosphate -> AMP + L-glutamate(1-) + GMP + 2 H+ + Diphosphate | cytosol | 6.3.5.2 | 565042.11.peg.324 or 565042.11.peg.686 | -
Guanylate Kinase (GMP:ATP) | ATP + GMP <-> ADP + GDP | cytosol | 2.7.4.8 | 565042.11.peg.1433 | -
guanylate kinase (GMPdATP) | dATP + GMP <-> dADP + GDP | cytosol | 2.7.4.8 | 565042.11.peg.1433 | -
adenylate kinase (dATP) | AMP + dATP <-> ADP + dADP | cytosol | - | 565042.11.peg.1725 | -
Nucleoside-Diphosphate Kinase (ATP:dADP) | ATP + dADP <-> ADP + dATP | cytosol | 2.7.4.6 | - | -
ATP:AMP Phosphotransferase Ec:2.7.4.11 | ATP + dAMP(2-) <-> ADP + dADP | cytosol | - | 565042.11.peg.1725 | -
5-Nucleotidase (GMP) | GMP + H2O -> Guanosine + phosphate | cytosol | 3.1.3.5 | 565042.11.peg.1495 or 565042.11.peg.1484 or 565042.11.peg.1483 | -
Guanosine ribohydrolase | Guanosine + H2O -> Guanine + D-ribose | cytosol | 3.2.2.1, 3.2.2.8 | 565042.11.peg.1553 or 565042.11.peg.316 or 565042.11.peg.1401 | -
5-Nucleotidase (XMP) | H2O + Xanthosine 5-phosphate -> phosphate + xanthosine | cytosol | 3.1.3.5 | 565042.11.peg.1495 or 565042.11.peg.1484 or 565042.11.peg.1483 | -
Xanthosine hydrolase | H2O + xanthosine -> D-ribose + Xanthine | cytosol | 3.2.2.1 | 565042.11.peg.1553 or 565042.11.peg.316 or 565042.11.peg.1401 | -
Inosine hydrolase | H2O + Inosine -> Hypoxanthine + D-ribose | cytosol | 3.2.2.1, 3.2.2.2, 3.2.2.8 | 565042.11.peg.1553 or 565042.11.peg.316 or 565042.11.peg.1401 | -
Nucleoside-Diphosphate Kinase (ATP:UDP) | ATP + UDP <-> ADP + UTP | cytosol | 2.7.4.6 | - | -
CTP Synthase (NH3) | ATP + Ammonium + UTP -> ADP + CTP + 2 H+ + phosphate | cytosol | 6.3.4.2 | 565042.11.peg.780 | -
adenylate kinase (CTP) | AMP + CTP <-> ADP + CDP | cytosol | - | 565042.11.peg.1725 | -
Nucleoside-Diphosphate Kinase (ATP:CDP) | ATP + CDP <-> ADP + CTP | cytosol | 2.7.4.6 | - | -
ribonucleoside-triphosphate reductase (CTP) | CTP + Reduced thioredoxin -> dCTP + H2O + Oxidized thioredoxin | cytosol | 1.17.4.2 | 565042.11.peg.1571 | -
adenylate kinase (dCTP) | AMP + dCTP <-> ADP + dCDP | cytosol | - | 565042.11.peg.1725 | -
Nucleoside-Diphosphate Kinase (ATP:dCDP) | ATP + dCDP <-> ADP + dCTP | cytosol | 2.7.4.6 | - | -
Ribonucleoside-Diphosphate Reductase (CDP) | CDP + Reduced thioredoxin -> dCDP + H2O + Oxidized thioredoxin | cytosol | 1.17.4.1 | 565042.11.peg.1983 and 565042.11.peg.1984 and 565042.11.peg.1982 | -
ribonucleoside-triphosphate reductase (UTP) | Reduced thioredoxin + UTP -> dUTP + H2O + Oxidized thioredoxin | cytosol | 1.17.4.2 | 565042.11.peg.1571 | -
adenylate kinase (dUTP) | AMP + dUTP <-> ADP + dUDP | cytosol | - | 565042.11.peg.1725 | -
Nucleoside-Diphosphate Kinase (ATP:dUDP) | ATP + dUDP <-> ADP + dUTP | cytosol | 2.7.4.6 | - | -
ATP:dUMP Phosphotransferase | ATP + dUMP <-> ADP + dUDP | cytosol | - | 565042.11.peg.1177 | -
Uridine triphosphate:AMP phosphotransferase | AMP + UTP <-> ADP + UDP | cytosol | - | 565042.11.peg.1725 | -
Nucleoside-Diphosphate Kinase (ATP:IDP) | ATP + IDP(3-) <-> ADP + ITP(3-) | cytosol | 2.7.4.6 | - | -
5-Nucleotidase (dAMP) | dAMP(2-) + H2O -> 2-deoxyadenosine + phosphate | cytosol | 3.1.3.5, 3.1.3.89 | 565042.11.peg.1495 or 565042.11.peg.1484 or 565042.11.peg.1483 | -
5-Nucleotidase (AMP) | AMP + H2O -> Adenosine + phosphate | cytosol | 3.1.3.5 | 565042.11.peg.1495 or 565042.11.peg.1484 or 565042.11.peg.1483 | -
5-Nucleotidase (dGMP) | dGMP + H2O -> Deoxyguanosine + phosphate | cytosol | 3.1.3.5, 3.1.3.89 | 565042.11.peg.1495 or 565042.11.peg.1484 or 565042.11.peg.1483 | -
Ribonucleoside-Diphosphate Reductase (ADP) | ADP + Reduced thioredoxin -> dADP + H2O + Oxidized thioredoxin | cytosol | 1.17.4.1 | 565042.11.peg.1983 and 565042.11.peg.1984 and 565042.11.peg.1982 | -
Ribonucleoside-Diphosphate Reductase (GDP) | GDP + Reduced thioredoxin -> dGDP + H2O + Oxidized thioredoxin | cytosol | 1.17.4.1 | 565042.11.peg.1983 and 565042.11.peg.1984 and 565042.11.peg.1982 | -
Ribonucleoside-Diphosphate Reductase (UDP) | Reduced thioredoxin + UDP -> dUDP + H2O + Oxidized thioredoxin | cytosol | 1.17.4.1 | 565042.11.peg.1983 and 565042.11.peg.1984 and 565042.11.peg.1982 | -
ribonucleoside-triphosphate reductase (ATP) | ATP + Reduced thioredoxin -> dATP + H2O + Oxidized thioredoxin | cytosol | 1.17.4.2 | 565042.11.peg.1571 | -
ribonucleoside-triphosphate reductase (GTP) | GTP + Reduced thioredoxin -> dGTP + H2O + Oxidized thioredoxin | cytosol | 1.17.4.2 | 565042.11.peg.1571 | -
Thymidylate Synthase | dUMP + 5,10-Methylenetetrahydrofolate -> 7,8-Dihydrofolate + dTMP | cytosol | 2.1.1.45 | 565042.11.peg.1661 | -
DTMP Kinase | ATP + dTMP -> ADP + dTDP | cytosol | 2.7.4.12, 2.7.4.13, 2.7.4.9 | 565042.11.peg.160 | -
adenylate kinase (dTTP) | AMP + dTTP <-> ADP + dTDP | cytosol | - | 565042.11.peg.1725 | -
Nucleoside-Diphosphate Kinase (ATP:dTDP) | ATP + dTDP <-> ADP + dTTP | cytosol | 2.7.4.6 | - | -
UMP Kinase | ATP + UMP <-> ADP + UDP | cytosol | 2.7.4.14, 2.7.4.22, 2.7.4.4 | 565042.11.peg.1177 | -

Subsystem: Nucleotide interconversion